# Histidine metabolism - Listeria monocytogenes M7 (serotype 4a)
KEGG pathway lmq00340
Organism: Listeria monocytogenes M7 (serotype 4a) (Prokaryotes > Bacteria > Bacilli > Listeria)
Derived from the reference map by orthology, which does not show that the pathway is active here.
Class: Metabolism > Amino acid metabolism

Histidine biosynthesis, PRPP => histidine (module M00026, complete in this genome):
(1) 5-Phospho-alpha-D-ribose 1-diphosphate <=> 1-(5-Phospho-D-ribosyl)-ATP. 1-(5-Phospho-D-ribosyl)-ATP + Diphosphate <=> ATP + 5-Phospho-alpha-D-ribose 1-diphosphate (R01071, EC 2.4.2.17). Catalysed by ATP phosphoribosyltransferase: hisG (LMM7_0598); ATP phosphoribosyltransferase regulatory subunit: hisZ (LMM7_0599).
(2) 1-(5-Phospho-D-ribosyl)-ATP => Phosphoribosyl-AMP. 1-(5-Phospho-D-ribosyl)-ATP + H2O <=> Phosphoribosyl-AMP + Diphosphate (R04035, EC 3.6.1.31). Catalysed by phosphoribosyl-ATP pyrophosphohydrolase: hisE (LMM7_0591).
(3) Phosphoribosyl-AMP => 5-(5-Phospho-D-ribosylaminoformimino)-1-(5-phosphoribosyl)-imidazole-4-carboxamide. Phosphoribosyl-AMP + H2O <=> 5-(5-Phospho-D-ribosylaminoformimino)-1-(5-phosphoribosyl)-imidazole-4-carboxamide (R04037, EC 3.5.4.19). Catalysed by phosphoribosyl-AMP cyclohydrolase: hisI (LMM7_0592).
(4) 5-(5-Phospho-D-ribosylaminoformimino)-1-(5-phosphoribosyl)-imidazole-4-carboxamide <=> N-(5'-Phospho-D-1'-ribulosylformimino)-5-amino-1-(5''-phospho-D-ribosyl)-4-imidazolecarboxamide (R04640, EC 5.3.1.16). Catalysed by phosphoribosylformimino-5-aminoimidazole carboxamide ribotide isomerase: hisA (LMM7_0594).
(5) N-(5'-Phospho-D-1'-ribulosylformimino)-5-amino-1-(5''-phospho-D-ribosyl)-4-imidazolecarboxamide => D-erythro-1-(Imidazol-4-yl)glycerol 3-phosphate. N-(5'-Phospho-D-1'-ribulosylformimino)-5-amino-1-(5''-phospho-D-ribosyl)-4-imidazolecarboxamide + L-Glutamine <=> D-erythro-1-(Imidazol-4-yl)glycerol 3-phosphate + 1-(5'-Phosphoribosyl)-5-amino-4-imidazolecarboxamide + L-Glutamate (R04558, EC 4.3.2.10). Catalysed by imidazole glycerol-phosphate synthase subunit HisF: hisF (LMM7_0593); imidazole glycerol-phosphate synthase subunit HisH: hisH (LMM7_0595).
(6) D-erythro-1-(Imidazol-4-yl)glycerol 3-phosphate => 3-(Imidazol-4-yl)-2-oxopropyl phosphate. D-erythro-1-(Imidazol-4-yl)glycerol 3-phosphate <=> 3-(Imidazol-4-yl)-2-oxopropyl phosphate + H2O (R03457, EC 4.2.1.19). Catalysed by imidazoleglycerol-phosphate dehydratase: hisB (LMM7_0596).
(7) 3-(Imidazol-4-yl)-2-oxopropyl phosphate <=> L-Histidinol phosphate. L-Histidinol phosphate + 2-Oxoglutarate <=> 3-(Imidazol-4-yl)-2-oxopropyl phosphate + L-Glutamate (R03243, EC 2.6.1.9). Catalysed by histidinol-phosphate aminotransferase: hisC (LMM7_2018).
(8) L-Histidinol phosphate => L-Histidinol. L-Histidinol phosphate + H2O <=> L-Histidinol + Orthophosphate (R03013, EC 3.1.3.15). Catalysed by histidinol-phosphatase (PHP family): hisJ (LMM7_0600).
(9) L-Histidinol => L-Histidinal. L-Histidinol + NAD+ <=> L-Histidinal + NADH + H+ (R03012, EC 1.1.1.23). Catalysed by histidinol dehydrogenase: hisD (LMM7_0597).
(10) L-Histidinal => L-Histidine. L-Histidinal + H2O + NAD+ <=> L-Histidine + NADH + H+ (R01163, EC 1.1.1.23). Catalysed by histidinol dehydrogenase: hisD.

Modules complete in this genome:
  Histidine biosynthesis, PRPP => histidine (M00026)
